MEint3864Balanced (celawson87/reverseEcology): ABC transporter dipeptide (TC 3.A.1.5.2)
Organism: an organism or community that the file does not name
19 reactions and 2 genes.

1. Dipeptide transport via ABC system (met-ala), EC 3.A.1.5.-
   H2O [cytoplasm] + ATP [cytoplasm] + met-L-ala-L [extracellular] -> H+ [cytoplasm] + met-L-ala-L [cytoplasm] + Phosphate [cytoplasm] + ADP [cytoplasm]
   Genes: kb|g.236119.CDS.595 or kb|g.236119.CDS.591

2. Dipeptide transport via ABC system (ala-leu), EC 3.6.3.23, 3.A.1.5.-
   H2O [cytoplasm] + ATP [cytoplasm] + Ala-Leu [extracellular] -> H+ [cytoplasm] + Phosphate [cytoplasm] + ADP [cytoplasm] + Ala-Leu [cytoplasm]
   Genes: kb|g.236119.CDS.595 or kb|g.236119.CDS.591

3. Gly-Cys ABC transporters, EC 3.A.1.5.-
   H2O [cytoplasm] + ATP [cytoplasm] + Gly-Cys [extracellular] -> H+ [cytoplasm] + Phosphate [cytoplasm] + ADP [cytoplasm] + Gly-Cys [cytoplasm]
   Genes: kb|g.236119.CDS.595 or kb|g.236119.CDS.591

4. Gly-Try ABC transporters, EC 3.A.1.5.-
   H2O [cytoplasm] + ATP [cytoplasm] + Gly-Tyr [extracellular] -> H+ [cytoplasm] + Phosphate [cytoplasm] + ADP [cytoplasm] + Gly-Tyr [cytoplasm]
   Genes: kb|g.236119.CDS.595 or kb|g.236119.CDS.591

5. Dipeptide transport via ABC system (cgly), EC 3.6.3.23, 3.A.1.5.-
   H2O [cytoplasm] + ATP [cytoplasm] + Cys-Gly [extracellular] -> H+ [cytoplasm] + Phosphate [cytoplasm] + ADP [cytoplasm] + Cys-Gly [cytoplasm]
   Genes: kb|g.236119.CDS.595 or kb|g.236119.CDS.591

6. Dipeptide transport via ABC system (ala-glu), EC 3.A.1.5.-
   H2O [cytoplasm] + ATP [cytoplasm] + ala-L-glu-L [extracellular] -> H+ [cytoplasm] + Phosphate [cytoplasm] + ADP [cytoplasm] + ala-L-glu-L [cytoplasm]
   Genes: kb|g.236119.CDS.595 or kb|g.236119.CDS.591

7. Dipeptide transport via ABC system (gly-asp), EC 3.6.3.23
   H2O [cytoplasm] + ATP [cytoplasm] + gly-asp-L [extracellular] -> H+ [cytoplasm] + Phosphate [cytoplasm] + ADP [cytoplasm] + gly-asp-L [cytoplasm]
   Genes: kb|g.236119.CDS.595 or kb|g.236119.CDS.591

8. Dipeptide transport via ABC system (ala-his), EC 3.6.3.23, 3.A.1.5.-
   H2O [cytoplasm] + ATP [cytoplasm] + Ala-His [extracellular] -> H+ [cytoplasm] + Phosphate [cytoplasm] + ADP [cytoplasm] + Ala-His [cytoplasm]
   Genes: kb|g.236119.CDS.595 or kb|g.236119.CDS.591

9. Gly-Leu ABC transporters, EC 3.A.1.5.-
   H2O [cytoplasm] + ATP [cytoplasm] + Gly-Leu [extracellular] -> H+ [cytoplasm] + Phosphate [cytoplasm] + ADP [cytoplasm] + Gly-Leu [cytoplasm]
   Genes: kb|g.236119.CDS.595 or kb|g.236119.CDS.591

10. Dipeptide transport via ABC system (ala-asp), EC 3.6.3.23, 3.A.1.5.-
   H2O [cytoplasm] + ATP [cytoplasm] + ala-L-asp-L [extracellular] -> H+ [cytoplasm] + Phosphate [cytoplasm] + ADP [cytoplasm] + ala-L-asp-L [cytoplasm]
   Genes: kb|g.236119.CDS.595 or kb|g.236119.CDS.591

11. Dipeptide transport via ABC system (ala-gln), EC 3.6.3.23, 3.A.1.5.-
   H2O [cytoplasm] + ATP [cytoplasm] + Ala-Gln [extracellular] -> H+ [cytoplasm] + Phosphate [cytoplasm] + ADP [cytoplasm] + Ala-Gln [cytoplasm]
   Genes: kb|g.236119.CDS.595 or kb|g.236119.CDS.591

12. Dipeptide transport via ABC system (gly-glu)
   H2O [cytoplasm] + ATP [cytoplasm] + gly-glu-L [extracellular] -> H+ [cytoplasm] + Phosphate [cytoplasm] + ADP [cytoplasm] + gly-glu-L [cytoplasm]
   Genes: kb|g.236119.CDS.595 or kb|g.236119.CDS.591

13. Dipeptide transport via ABC system (gly-gln), EC 3.6.3.23, 3.A.1.5.-
   H2O [cytoplasm] + ATP [cytoplasm] + Gly-Gln [extracellular] -> H+ [cytoplasm] + Phosphate [cytoplasm] + ADP [cytoplasm] + Gly-Gln [cytoplasm]
   Genes: kb|g.236119.CDS.595 or kb|g.236119.CDS.591

14. Dipeptide transport via ABC system (gly-asn), EC 3.A.1.5.-
   H2O [cytoplasm] + ATP [cytoplasm] + gly-asn-L [extracellular] -> H+ [cytoplasm] + Phosphate [cytoplasm] + ADP [cytoplasm] + gly-asn-L [cytoplasm]
   Genes: kb|g.236119.CDS.595 or kb|g.236119.CDS.591

15. Dipeptide transport via ABC system (ala-gly), EC 3.6.3.23, 3.A.1.5.-
   H2O [cytoplasm] + ATP [cytoplasm] + L-alanylglycine [extracellular] -> H+ [cytoplasm] + Phosphate [cytoplasm] + ADP [cytoplasm] + L-alanylglycine [cytoplasm]
   Genes: kb|g.236119.CDS.595 or kb|g.236119.CDS.591

16. Dipeptide transport via ABC system (gly-met), EC 3.6.3.23, 3.A.1.5.-
   H2O [cytoplasm] + ATP [cytoplasm] + Gly-Met [extracellular] -> H+ [cytoplasm] + Phosphate [cytoplasm] + ADP [cytoplasm] + Gly-Met [cytoplasm]
   Genes: kb|g.236119.CDS.595 or kb|g.236119.CDS.591

17. Gly-Phe ABC transporters, EC 3.A.1.5.-
   H2O [cytoplasm] + ATP [cytoplasm] + Gly-Phe [extracellular] -> H+ [cytoplasm] + Phosphate [cytoplasm] + ADP [cytoplasm] + Gly-Phe [cytoplasm]
   Genes: kb|g.236119.CDS.595 or kb|g.236119.CDS.591

18. Dipeptide transport via ABC system (ala-thr), EC 3.A.1.5.-
   H2O [cytoplasm] + ATP [cytoplasm] + ala-L-Thr-L [extracellular] -> H+ [cytoplasm] + ala-L-Thr-L [cytoplasm] + Phosphate [cytoplasm] + ADP [cytoplasm]
   Genes: kb|g.236119.CDS.595 or kb|g.236119.CDS.591

19. Dipeptide transport via ABC system (gly-pro-L), EC 3.A.1.5.-
   H2O [cytoplasm] + ATP [cytoplasm] + gly-pro-L [extracellular] -> H+ [cytoplasm] + Phosphate [cytoplasm] + ADP [cytoplasm] + gly-pro-L [cytoplasm]
   Genes: kb|g.236119.CDS.595 or kb|g.236119.CDS.591